Polyketide sugar unit biosynthesis - Pseudomonas sp. SXM-1
KEGG pathway pssx00523
Organism: Pseudomonas sp. SXM-1 (Prokaryotes > Bacteria > other Gammaproteobacteria > Pseudomonas)
Genes are placed on KEGG's reference pathway by orthology. The organism may not use every step.
Only part of this genome's gene assignments is listed here.
Class: Metabolism > Metabolism of terpenoids and polyketides

[Reactions]
  dTDP-glucose => dTDP-4-oxo-6-deoxy-D-glucose. dTDP-glucose <=> dTDP-4-oxo-6-deoxy-D-glucose + H2O (R06513, EC 4.2.1.46). Catalysed by dTDP-glucose 4,6-dehydratase: rfbB (DCC84_01415).

[Modules complete in this genome]
  dTDP-L-Rha biosynthesis, Glc-1P => dTDP-L-Rha (M00793)
